D-Amino acid metabolism - Sinorhizobium meliloti SM11
KEGG pathway smx00470
Organism: Sinorhizobium meliloti SM11 (Prokaryotes > Bacteria > Alphaproteobacteria > Sinorhizobium)
The steps and any description are KEGG's general ones. This genome's genes are matched to them by orthology.
Class: Metabolism > Metabolism of other amino acids

## Hydroxyproline degradation, trans-4-hydroxy-L-proline => 2-oxoglutarate (module M00948, partly present)
Step 1: Hydroxyproline <=> cis-4-Hydroxy-D-proline (R03296, EC 5.1.1.8). Catalysed by 4-hydroxyproline epimerase: SM11_pD1343.
Step 2: cis-4-Hydroxy-D-proline => 1-Pyrroline-4-hydroxy-2-carboxylate. Reaction R11428. No gene is listed for this step.
Step 3: 1-Pyrroline-4-hydroxy-2-carboxylate => 2,5-Dioxopentanoate. 1-Pyrroline-4-hydroxy-2-carboxylate + H2O <=> 2,5-Dioxopentanoate + Ammonia (R02280, EC 3.5.4.22). Catalysed by 1-pyrroline-4-hydroxy-2-carboxylate deaminase: SM11_pD1352.
Step 4: 2,5-Dioxopentanoate => 2-Oxoglutarate. 2,5-Dioxopentanoate + NADP+ + H2O <=> 2-Oxoglutarate + NADPH + H+ (R00264, EC 1.2.1.26). Catalysed by 2,5-dioxopentanoate dehydrogenase: SM11_pD1349.

## Further reactions
- D-Arginine => 5-Guanidino-2-oxopentanoate. D-Arginine + Acceptor + H2O <=> 5-Guanidino-2-oxopentanoate + Ammonia + Reduced acceptor (R11018, EC 1.4.99.6). Catalysed by D-arginine dehydrogenase: SM11_pD0750.
- D-Ornithine <=> 5-Amino-2-oxopentanoic acid. D-Ornithine + 2-Oxo acid <=> 5-Amino-2-oxopentanoic acid + D-Amino acid (R02459, EC 2.6.1.21). Catalysed by D-alanine transaminase: SM11_chr2105, SM11_pC1707.
- D-Arginine <=> 5-Guanidino-2-oxopentanoate. D-Arginine + 2-Oxo acid <=> 5-Guanidino-2-oxopentanoate + D-Amino acid (R02924, EC 2.6.1.21). Catalysed by D-alanine transaminase: SM11_chr2105, SM11_pC1707.
- L-Alanine <=> D-Alanine (R00401, EC 5.1.1.1). Catalysed by alanine racemase: alr (SM11_chr2537).
- D-Alanine <=> Pyruvate. D-Alanine + 2-Oxoglutarate <=> Pyruvate + D-Glutamate (R01148, EC 2.6.1.21). Catalysed by D-alanine transaminase: SM11_chr2105, SM11_pC1707.
- D-Alanine => D-Alanyl-D-alanine. ATP + 2 D-Alanine <=> ADP + Orthophosphate + D-Alanyl-D-alanine (R01150, EC 6.3.2.4). Catalysed by D-alanine-D-alanine ligase: ddl (SM11_chr1146).
- D-Alanine <=> Pyruvate. D-Amino acid + Pyruvate <=> 2-Oxo acid + D-Alanine (R01344, EC 2.6.1.21). Catalysed by D-alanine transaminase: SM11_chr2105, SM11_pC1707.
- L-Aspartate <=> D-Aspartate (R00491, EC 5.1.1.13). Catalysed by aspartate racemase: asr (SM11_chr1241).
- D-Glutamine => D-Glutamate. D-Glutamine + H2O <=> D-Glutamate + Ammonia (R01579, EC 3.5.1.2). Catalysed by glutaminase: glsA (SM11_chr1612); phosphoribosylformylglycinamidine synthase subunit PurQ / glutaminase: purQ (SM11_chr1626).
- D-Glutamate => UDP-N-acetylmuramoyl-L-alanyl-D-glutamate. ATP + UDP-N-acetylmuramoyl-L-alanine + D-Glutamate <=> ADP + Orthophosphate + UDP-N-acetylmuramoyl-L-alanyl-D-glutamate (R02783, EC 6.3.2.9). Catalysed by UDP-N-acetylmuramoylalanine--D-glutamate ligase: murD (SM11_chr1139).
- D-Glutamate => N-Acetyl-D-glutamate. D-Glutamate + Acetyl-CoA <=> N-Acetyl-D-glutamate + CoA (R13096, EC 2.3.1.-). Catalysed by D-glutamate N-acetyltransferase: SM11_pC1262.
- N-Acetyl-D-glutamate <=> N-Acetyl-L-glutamate (R13097, EC 5.1.1.25). Catalysed by L-Ala-D/L-Glu epimerase / N-acetyl-D-glutamate racemase: SM11_chr1565.
- L-Glutamate <=> D-Glutamate (R00260, EC 5.1.1.3). Catalysed by glutamate racemase: murI (SM11_chr1609).
- D-Phenylalanine <=> Phenylpyruvate. D-Phenylalanine + 2-Oxoglutarate <=> Phenylpyruvate + D-Glutamate (R01582, EC 2.6.1.21). Catalysed by D-alanine transaminase: SM11_chr2105, SM11_pC1707.
- LL-2,6-Diaminoheptanedioate <=> meso-2,6-Diaminoheptanedioate (R02735, EC 5.1.1.7). Catalysed by diaminopimelate epimerase: dapF (SM11_chr3367).
- meso-2,6-Diaminoheptanedioate => L-Lysine. meso-2,6-Diaminoheptanedioate <=> L-Lysine + CO2 (R00451, EC 4.1.1.20). Catalysed by diaminopimelate decarboxylase: lysA (SM11_chr2810), SM11_pD1039.
- D-Lysine => 6-Amino-2-oxohexanoate. D-Lysine + 2-Oxo acid <=> 6-Amino-2-oxohexanoate + D-Amino acid (R02851, EC 2.6.1.21). Catalysed by D-alanine transaminase: SM11_chr2105, SM11_pC1707.

## Other genes on the map
- SM11_pC0420: D-amino acid dehydrogenase
